Thiamine metabolism in Cutibacterium acnes TypeIA2 P acn17
Subsystem of AGORA2 Cutibacterium acnes TypeIA2 P acn17, a genome-scale metabolic model of Cutibacterium acnes TypeIA2 P acn17, version 2.01. It holds 14 reactions and 22 genes.

reaction | equation | compartment | EC | gene rule | PMID
AHMMPS: 4-amino-5-hydroxymethyl-2-methylpyrimidine synthetase | 5-amino-1-(5-phospho-D-ribosyl)imidazole + Water -> 4-Amino-5-hydroxymethyl-2-methylpyrimidine + glycolaldehyde + 0.5 O2 + hydrogenphosphate | cytosol | - | - | -
HMPK1: hydroxymethylpyrimidine kinase (ATP) | 4-Amino-5-hydroxymethyl-2-methylpyrimidine + ATP -> 4-Amino-2-methyl-5-phosphomethylpyrimidine + ADP + proton | cytosol | 2.7.1.49 | TIA2EST22_RS00565 | -
PMPK: phosphomethylpyrimidine kinase | 4-Amino-2-methyl-5-phosphomethylpyrimidine + ATP -> 2-Methyl-4-amino-5-hydroxymethylpyrimidine diphosphate + ADP | cytosol | 2.7.4.7 | 1114967.3.118_18.peg | -
TMPPP: thiamine-phosphate diphosphorylase | 2-Methyl-4-amino-5-hydroxymethylpyrimidine diphosphate + 4-Methyl-5-(2-phosphoethyl)-thiazole + proton -> Diphosphate + Thiamin monophosphate | cytosol | 2.5.1.3 | TIA2EST22_RS04405 or TIA2EST22_RS00570 | -
THMP: Thiamin Phosphatase | Water + Thiamin monophosphate -> hydrogenphosphate + Thiamin | cytosol | 3.1.3.1, 3.1.3.100, 3.1.3.2 | WP_032496928.1 | -
TMK: thiamine kinase | ATP + Thiamin -> ADP + proton + Thiamin monophosphate | cytosol | 2.7.1.89 | WP_002524718.1 | -
TMPK: thiamine-phosphate kinase | ATP + Thiamin monophosphate -> ADP + Thiamine diphosphate | cytosol | 2.7.4.16 | WP_002515338.1 or TIA2EST22_RS06775 | -
TMPPP_1: Thiamine-phosphate diphosphorylase | 2-Methyl-4-amino-5-hydroxymethylpyrimidine diphosphate + 4-Methyl-5-[2-(phosphonooxy)ethyl]-1,3-thiazole-2-carboxylate + 2 proton <-> Carbon dioxide + Diphosphate + Thiamin monophosphate | cytosol | - | 1114967.3.120_5.peg or 1114967.3.925_5.peg | -
TMN: thiaminase | Water + Thiamin -> 4-Amino-5-hydroxymethyl-2-methylpyrimidine + 4-Methyl-5-(2-hydroxyethyl)-thiazole + proton | cytosol | 3.5.99.2 | WP_014167189.1 or TIA2EST22_RS02370 | -
HETZK: hydroxyethylthiazole kinase | 4-Methyl-5-(2-hydroxyethyl)-thiazole + ATP -> 4-Methyl-5-(2-phosphoethyl)-thiazole + ADP + proton | cytosol | 2.7.1.50 | WP_002517956.1 or TIA2EST22_RS04400 | -
GLYO: Glycine oxidase | Glycine + O2 -> Hydrogen peroxide + Iminoglycine | cytosol | 1.4.3.19 | 1114967.3.553.peg | -
DXYTST: Thiazole synthase | 1-deoxy-D-xylulose 5-phosphate + Iminoglycine + Thiocarboxy-[ThiS protein] <-> 2-[(2R,5Z)-2-Carboxy-4-methylthiazol-5(2H)-ylidene]ethyl phosphate + 2 Water + proton + [ThiS protein] | cytosol | - | 1114967.3.551.peg | -
GLYO1: Glycine oxidase | Glycine + Water + O2 -> glyoxylate + Hydrogen peroxide + Ammonium | cytosol | 1.4.3.19, 1.4.3.3 | TIA2EST22_RS02610 or WP_002516648.1 | -
THZPSN: thiazole phosphate synthesis | ATP + L-cysteine + 1-deoxy-D-xylulose 5-phosphate + L-tyrosine -> 4-Hydroxy-benzyl alcohol + 4-Methyl-5-(2-phosphoethyl)-thiazole + L-alanine + AMP + Carbon dioxide + Water + proton + Diphosphate | cytosol | - | TIA2EST22_RS02600 and unknown gene and TIA2EST22_RS02595 and (WP_014167282.1 or TIA2EST22_RS05550) and unknown genes | -